1386087.3 (emmamglass/PATHGENN): Thiamine metabolism
Organism: Neisseria meningitidis LNP21362
8 reactions and 9 genes.
The model file names no subsystems; reactions are grouped by the subsystem or pathway that their identifiers have in BiGG, VMH, KEGG or MetaCyc, so a group may be only a fragment of its pathway.
Gene identifiers with a prefix, such as nme:NMB2068, appear to be sequence matches in KEGG and can belong to other species.

reaction | equation | compartment | EC | gene rule | PMID
rxn07295_c: glycine oxidase | Glycine → Iminoglycine + 2 H+ | cytosol | 1.4.3.19 | nme:NMB2068 | -
rxn27845_c: 1-Deoxy-D-Xylulose-5-Phosphate Synthase | Glyceraldehyde3-phosphate + Pyruvate + H+ → 1-deoxy-D-xylulose5-phosphate + CO2 | cytosol | 2.2.1.7 | nme:NMB1867 | -
rxn28046_c: Hydroxymethylpyrimidine Kinase (Phosphorylating) | Toxopyrimidine + ATP ⇌ ADP + H+ + 4-Amino-5-phosphomethyl-2-methylpyrimidine | cytosol | 2.7.1.49 | nme:NMB1616 | -
rxn28109_c: Hydroxymethylpyrimidine Phosphokinase | 4-Amino-5-phosphomethyl-2-methylpyrimidine + ATP ⇌ 4-Amino-2-methyl-5-diphosphomethylpyrimidine + ADP | cytosol | 2.7.4.7 | nme:NMB1616 | -
rxn29006_c: Tmp-Ppase | 4-Methyl-5--2-phosphoethyl-thiazole + H+ + 4-Amino-2-methyl-5-diphosphomethylpyrimidine ⇌ PPi + Thiamine phosphate | cytosol | 2.5.1.3 | nme:NMB2069 | -
rxn33098_c: Rxnqt-4191.D | Thiamine phosphate + H2O → Thiamin + Phosphate + H+ | cytosol | 3.1.3.-, 3.1.3.100, 3.1.3.2 | llm:llmg_1854 or arp:NIES39_C04870 or psuu:Psuf_007680 or nme:NMB0263 | -
rxn31790_c: Thiamin Diphosphate Phosphohydrolase | H2O + TPP ⇌ Phosphate + H+ + Thiamine phosphate | cytosol | 3.6.1.15 | arp:NIES39_C04870 or psuu:Psuf_007680 or nme:NMB0263 | -
rxn38718_c: ATP:thiamin-phosphate phosphotransferase | ATP + Thiamine phosphate → ADP + TPP | cytosol | 2.7.4.16 | nme:NMB0385 | -